Sesquiterpenoid and triterpenoid biosynthesis - Planococcus sp. PAMC 21323
KEGG pathway pln00909
Organism: Planococcus sp. PAMC 21323 (Prokaryotes > Bacteria > Bacilli > Planococcus)
Derived from the reference map by orthology, which does not show that the pathway is active here.
Class: Metabolism > Metabolism of terpenoids and polyketides

Sesquiterpenoids (C15 terpenoids) are a group of terpenoids consisting of three isoprene units. They are derive from farnesyl diphosphate (FPP) and can be cyclized to produce various skeletal structures. Sesquiterpenoid biosynthesis begins with the loss of diphosphate from FPP under the action of sesquiterpene synthesis enzymes, generating an allylic cation that is highly susceptible to intramolecular attacks. Cyclization of the farnesyl cation may take place onto either of the remaining double bonds with the result that 6-, 10-, or 11-membered rings may be formed. Many sesquiterpenoids have been isolated from plants, fungi, marine organisms, and Streptomyces species. This map shows a few examples of acyclic and cyclic sesquiterpenoids.

Reactions:
  trans,trans-Farnesyl diphosphate => Presqualene diphosphate. 2 trans,trans-Farnesyl diphosphate <=> Diphosphate + Presqualene diphosphate (R00702, EC 2.5.1.21). Catalysed by farnesyl-diphosphate farnesyltransferase: Plano_0409.
  Presqualene diphosphate => Squalene. Presqualene diphosphate + NADPH + H+ <=> Diphosphate + Squalene + NADP+ (R02872, EC 2.5.1.21). Catalysed by farnesyl-diphosphate farnesyltransferase: Plano_0409.
